# Metabolic pathways - Aminobacter sp. MSH1 (part 7 of 9)
KEGG pathway amih01100
Organism: Aminobacter sp. MSH1 (Prokaryotes > Bacteria > Alphaproteobacteria > Aminobacter)
The steps and any description are KEGG's general ones. This genome's genes are matched to them by orthology.

Further reactions
  Sulfoacetaldehyde <=> Acetyl phosphate. Sulfoacetaldehyde + Orthophosphate <=> Acetyl phosphate + Sulfite (R05651, EC 2.3.3.15). Catalysed by sulfoacetaldehyde acetyltransferase: xsc (CO731_05582).
  Taurine <=> Sulfoacetaldehyde. Taurine + H2O + 2 Ferricytochrome c <=> Sulfoacetaldehyde + Ammonia + 2 Ferrocytochrome c + 2 H+ (R01685, EC 1.4.2.-). Catalysed by taurine dehydrogenase small subunit: CO731_05580; taurine dehydrogenase large subunit: puuB_2 (CO731_05581).
  Mercaptopyruvate <=> L-Cysteine. L-Cysteine + 2-Oxoglutarate <=> Mercaptopyruvate + Glutamate (R00896, EC 2.6.1.1). Catalysed by aspartate aminotransferase: CO731_02511; aspartate aminotransferase: aspC_3.
  Methylglyoxal <=> Hydroxyacetone. Methylglyoxal + NADH + H+ <=> Hydroxyacetone + NAD+ (R10718, EC 1.1.1.-). Catalysed by methylglyoxal reductase: yhdN (CO731_03539).
  Phosphoenolpyruvate <=> Pyruvate. Nucleoside triphosphate + Pyruvate <=> NDP + Phosphoenolpyruvate (R02320, EC 2.7.1.40). Catalysed by pyruvate kinase: ttuE.
  Oxaloacetate <=> L-Aspartate. L-Aspartate + H2O + Oxygen <=> Oxaloacetate + Ammonia + Hydrogen peroxide (R00357, EC 1.4.3.16). Catalysed by L-aspartate oxidase: nadB.
  Glycine + Glyoxylate <=> D-erythro-3-Hydroxyaspartate. D-erythro-3-Hydroxyaspartate <=> Glycine + Glyoxylate (R09718, EC 4.1.3.41). Catalysed by 3-hydroxy-D-aspartate aldolase: dhaa (CO731_00754).
  D-erythro-3-Hydroxyaspartate <=> Iminoaspartate. D-erythro-3-Hydroxyaspartate <=> Iminoaspartate + H2O (R13464, EC 4.2.1.184). Catalysed by (3S)-3-hydroxy-D-aspartate dehydratase: psdht_1 (CO731_00755).
  Glyoxylate <=> Glycolate. Glycolate + NAD+ <=> Glyoxylate + NADH + H+ (R00717, EC 1.1.1.26). Catalysed by glyoxylate reductase: CO731_00008.
  2-Oxoglutarate <=> Succinyl-CoA. 2-Oxoglutarate + CoA + NAD+ <=> Succinyl-CoA + CO2 + NADH + H+ (R08549, EC 1.2.1.105). Catalysed by 2-oxoglutarate dehydrogenase E1 component: sucA; dihydrolipoyl dehydrogenase: lpd3, lpdV, lpd_2; 2-oxoglutarate dehydrogenase E2 component (dihydrolipoamide succinyltransferase): sucB.
  D-Glutamate <=> D-Glutamine. D-Glutamine + H2O <=> D-Glutamate + Ammonia (R01579, EC 3.5.1.2). Catalysed by glutaminase: glsA; phosphoribosylformylglycinamidine synthase subunit PurQ / glutaminase: purQ.
  Succinate semialdehyde <=> 2,4-Dihydroxyhept-2-enedioate. Succinate semialdehyde + Pyruvate <=> 2,4-Dihydroxyhept-2-enedioate (R01647, EC 4.1.2.52). Catalysed by 4-hydroxy-2-oxoheptanedioate aldolase: rhmA (CO731_03074).
  2-Hydroxy-6-oxoocta-2,4,7-trienoate <=> 3-Vinylcatechol. 3-Vinylcatechol + Oxygen <=> 2-Hydroxy-6-oxoocta-2,4,7-trienoate (R05404, EC 1.13.11.2). Catalysed by catechol 2,3-dioxygenase: catE.
  2-Methylpropanoyl-CoA <=> 2-Methylprop-2-enoyl-CoA. 2-Methylpropanoyl-CoA + Acceptor <=> 2-Methylprop-2-enoyl-CoA + Reduced acceptor (R02661, EC 1.3.8.7). Catalysed by acyl-CoA dehydrogenase: bbsG, acdA_1, acdA_3.
  2-Methylprop-2-enoyl-CoA <=> (S)-3-Hydroxyisobutyryl-CoA. 2-Methylprop-2-enoyl-CoA + H2O <=> (S)-3-Hydroxyisobutyryl-CoA (R04224, EC 4.2.1.17). Catalysed by enoyl-CoA hydratase: echA8_2; 3-hydroxyacyl-CoA dehydrogenase / enoyl-CoA hydratase / 3-hydroxybutyryl-CoA epimerase: fadJ.
  (S)-3-Hydroxyisobutyrate <=> (S)-Methylmalonate semialdehyde. (S)-3-Hydroxyisobutyrate + NAD+ <=> (S)-Methylmalonate semialdehyde + NADH + H+ (R05066, EC 1.1.1.31). Catalysed by 3-hydroxyisobutyrate dehydrogenase: mmsB (CO731_03017).
  (S)-Methylmalonate semialdehyde <=> Propanoyl-CoA. (S)-Methylmalonate semialdehyde + CoA + NAD+ <=> Propanoyl-CoA + CO2 + NADH + H+ (R00935, EC 1.2.1.27). Catalysed by malonate-semialdehyde dehydrogenase (acetylating) / methylmalonate-semialdehyde dehydrogenase: mmsA.
  (S)-Methylmalonate semialdehyde <=> Methylmalonate. (S)-Methylmalonate semialdehyde + NAD+ + H2O <=> Methylmalonate + NADH + H+ (R03869, EC 1.2.1.3). Catalysed by aldehyde dehydrogenase (NAD+): aldA, betB_1, ald_1, betB_3.
  (S)-Methylmalonate semialdehyde <=> L-3-Aminoisobutanoate. L-Alanine + (S)-Methylmalonate semialdehyde <=> Pyruvate + L-3-Aminoisobutanoate (R04187, EC 2.6.1.18). Catalysed by beta-alanine--pyruvate transaminase: CO731_02737.
  2-Methylpropanoyl-CoA <=> [Dihydrolipoyllysine-residue (2-methylpropanoyl)transferase] S-(2-methylpropanoyl)dihydrolipoyllysine. 2-Methylpropanoyl-CoA + Enzyme N6-(dihydrolipoyl)lysine <=> CoA + [Dihydrolipoyllysine-residue (2-methylpropanoyl)transferase] S-(2-methylpropanoyl)dihydrolipoyllysine (R02662, EC 2.3.1.168). Catalysed by 2-oxoisovalerate dehydrogenase E2 component (dihydrolipoyl transacylase): bkdB.
  D-Phenylalanine <=> Phenylpyruvate. D-Phenylalanine + H2O + Quinone <=> Phenylpyruvate + Ammonia + Hydroquinone (R01374, EC 1.4.5.1). Catalysed by D-amino-acid dehydrogenase: dadA_2 (CO731_00580), dadA_3 (CO731_01286), dadA_5 (CO731_05020), dadA_6 (CO731_05398).
  Phenylpyruvate <=> 2-Hydroxyphenylacetate. Phenylpyruvate + Oxygen <=> 2-Hydroxyphenylacetate + CO2 (R01372, EC 1.13.11.27). Catalysed by 4-hydroxyphenylpyruvate dioxygenase: hpd.
  D-Phenylalanine <=> Phenylpyruvate. D-Phenylalanine + 2-Oxoglutarate <=> Phenylpyruvate + D-Glutamate (R01582, EC 2.6.1.21). Catalysed by D-alanine transaminase: dat.
  2-Phenylacetamide <=> Phenylacetic acid. 2-Phenylacetamide + H2O <=> Phenylacetic acid + Ammonia (R02540, EC 3.5.1.4). Catalysed by amidase: gatA_1 (CO731_02173), gatA_3 (CO731_05408), bbdA (CO731_05681).
  3-Fumarylpyruvate <=> Fumarate + Pyruvate. 3-Fumarylpyruvate + H2O <=> Fumarate + Pyruvate (R01085, EC 3.7.1.20). Catalysed by fumarylpyruvate hydrolase: nagK_2 (CO731_03082).
  L-Phenylalanine <=> 2-Phenylacetamide. L-Phenylalanine + Oxygen <=> 2-Phenylacetamide + CO2 (R00698, EC 1.11.1.21). Catalysed by catalase-peroxidase: katG (CO731_04733).
  L-Phenylalanine <=> Phenethylamine. L-Phenylalanine <=> Phenethylamine + CO2 (R00699, EC 4.1.1.28). Catalysed by aromatic-L-amino-acid/L-tryptophan decarboxylase: CO731_03441.
  L-Phenylalanine <=> L-Tyrosine. Tetrahydrobiopterin + L-Phenylalanine + Oxygen <=> Dihydrobiopterin + L-Tyrosine + H2O (R01795, EC 1.14.16.1). Catalysed by phenylalanine-4-hydroxylase: phhA (CO731_05212).
  4-Hydroxyphenylacetate <=> 3,4-Dihydroxyphenylacetate. 4-Hydroxyphenylacetate + Oxygen + NADH + H+ <=> 3,4-Dihydroxyphenylacetate + NAD+ + H2O (R02698, EC 1.14.14.9). Catalysed by 4-hydroxyphenylacetate 3-monooxygenase: CO731_05316.
  Ferulate <=> Feruloyl-CoA. Ferulate + CoA + ATP <=> Feruloyl-CoA + Products of ATP breakdown (R05744, EC 6.2.1.34). Catalysed by trans-feruloyl-CoA synthase: aas_2 (CO731_05280).
  4-Coumaryl alcohol <=> p-Hydroxyphenyl lignin (R04007, EC 1.11.1.21). Catalysed by catalase-peroxidase: katG.
  Coniferyl alcohol <=> Guaiacyl lignin (R02596, EC 1.11.1.21). Catalysed by catalase-peroxidase: katG.
  Sinapyl alcohol <=> Syringyl lignin (R03919, EC 1.11.1.21). Catalysed by catalase-peroxidase: katG.
  Itaconate <=> Itaconyl-CoA. ATP + Itaconate + CoA <=> ADP + Orthophosphate + Itaconyl-CoA (R02404, EC 6.2.1.5). Catalysed by succinyl-CoA synthetase alpha subunit: sucD_1; succinyl-CoA synthetase beta subunit: sucC_1.
  Glycerone phosphate <=> Methylglyoxal. Glycerone phosphate <=> Methylglyoxal + Orthophosphate (R01016, EC 4.2.3.3). Catalysed by methylglyoxal synthase: mgsA (CO731_00791).
  2-Deoxy-5-keto-D-gluconic acid 6-phosphate <=> 2-Deoxy-5-keto-D-gluconic acid. 2-Deoxy-5-keto-D-gluconic acid + ATP <=> 2-Deoxy-5-keto-D-gluconic acid 6-phosphate + ADP (R05661, EC 2.7.1.92). Catalysed by 5-dehydro-2-deoxygluconokinase: iolC (CO731_02253).
  D-Fructose 6-phosphate <=> D-Fructose 1,6-bisphosphate. Diphosphate + D-Fructose 6-phosphate <=> Orthophosphate + D-Fructose 1,6-bisphosphate (R00764, EC 2.7.1.90). Catalysed by ATP-dependent phosphofructokinase / diphosphate-dependent phosphofructokinase: pfp.
  D-Ribulose 5-phosphate <=> D-Ribulose. ATP + D-Ribulose <=> ADP + D-Ribulose 5-phosphate (R01526, EC 2.7.1.47). Catalysed by D-ribulokinase: araB_1 (CO731_00171); D-ribulokinase: araB_3 (CO731_05494).
  GTP <=> GMP. GTP + H2O <=> GMP + Diphosphate (R00426, EC 3.6.1.9). Catalysed by nucleoside triphosphate diphosphatase: mazG.
  GTP <=> Guanosine 3'-diphosphate 5'-triphosphate. ATP + GTP <=> AMP + Guanosine 3'-diphosphate 5'-triphosphate (R00429, EC 2.7.6.5). Catalysed by GTP diphosphokinase / guanosine-3',5'-bis(diphosphate) 3'-diphosphatase: rsh (CO731_04303); GTP pyrophosphokinase: ywaC (CO731_00684).
  Guanosine 3'-diphosphate 5'-triphosphate <=> Guanosine 3',5'-bis(diphosphate). Guanosine 3'-diphosphate 5'-triphosphate + H2O <=> Guanosine 3',5'-bis(diphosphate) + Orthophosphate (R03409, EC 3.6.1.11, 3.6.1.40). Catalysed by exopolyphosphatase / guanosine-5'-triphosphate,3'-diphosphate pyrophosphatase: ppx (CO731_03993), gppA (CO731_04140).
  Guanosine 3',5'-bis(diphosphate) <=> GDP. Guanosine 3',5'-bis(diphosphate) + H2O <=> GDP + Diphosphate (R00336, EC 3.1.7.2). Catalysed by GTP diphosphokinase / guanosine-3',5'-bis(diphosphate) 3'-diphosphatase: rsh.
  GDP <=> GTP. GTP + Pyruvate <=> GDP + Phosphoenolpyruvate (R00430, EC 2.7.1.40). Catalysed by pyruvate kinase: ttuE.
  GTP <=> 3',5'-Cyclic GMP. GTP <=> 3',5'-Cyclic GMP + Diphosphate (R00434, EC 4.6.1.1). Catalysed by adenylate cyclase: hilA_1 (CO731_02851).
  Guanine <=> GMP. GMP + Diphosphate <=> Guanine + 5-Phospho-alpha-D-ribose 1-diphosphate (R01229, EC 2.4.2.22, 2.4.2.8). Catalysed by hypoxanthine phosphoribosyltransferase: hpt (CO731_01731); xanthine phosphoribosyltransferase: gpt (CO731_03830).
  Xanthine <=> Xanthosine 5'-phosphate. Xanthosine 5'-phosphate + Diphosphate <=> Xanthine + 5-Phospho-alpha-D-ribose 1-diphosphate (R02142, EC 2.4.2.22, 2.4.2.8). Catalysed by hypoxanthine phosphoribosyltransferase: hpt; xanthine phosphoribosyltransferase: gpt.
  Xanthosine 5'-phosphate <=> Xanthosine. Xanthosine 5'-phosphate + H2O <=> Xanthosine + Orthophosphate (R02719, EC 3.1.3.5). Catalysed by 5'/3'-nucleotidase: surE; 5'-nucleotidase / UDP-sugar diphosphatase: yfkN_1.
  Xanthosine <=> Xanthine. Xanthosine + Orthophosphate <=> Xanthine + alpha-D-Ribose 1-phosphate (R02297, EC 2.4.2.1). Catalysed by purine-nucleoside phosphorylase: xapA; purine-nucleoside phosphorylase: deoD.
  dGTP <=> dGMP. dGTP + H2O <=> dGMP + Diphosphate (R01855, EC 3.6.1.-). Catalysed by XTP/dITP diphosphohydrolase: CO731_00099.
  dGTP <=> Deoxyguanosine. dGTP + H2O <=> Deoxyguanosine + Triphosphate (R01856, EC 3.1.5.1). Catalysed by dGTPase: dgt (CO731_03758).
  Deoxyguanosine <=> dGMP. dGMP + H2O <=> Deoxyguanosine + Orthophosphate (R01968, EC 3.1.3.5, 3.1.3.89). Catalysed by 5'/3'-nucleotidase: surE; 5'-nucleotidase: CO731_04257; 5'-nucleotidase / UDP-sugar diphosphatase: yfkN_1.
  Deoxyguanosine <=> Guanine. Deoxyguanosine + Orthophosphate <=> Guanine + 2-Deoxy-D-ribose 1-phosphate (R01969, EC 2.4.2.1). Catalysed by purine-nucleoside phosphorylase: xapA; purine-nucleoside phosphorylase: deoD.
  Dihydrofolate <=> Folate. Dihydrofolate + NAD+ <=> Folate + NADH + H+ (R02235, EC 1.5.1.3). Catalysed by dihydrofolate reductase: dhfrIII.
  Folate <=> Tetrahydrofolate. Tetrahydrofolate + 2 NAD+ <=> Folate + 2 NADH + 2 H+ (R00937, EC 1.5.1.3). Catalysed by dihydrofolate reductase: dhfrIII.
  Folinic acid <=> 5,10-Methenyltetrahydrofolate. ATP + Folinic acid + H+ <=> ADP + Orthophosphate + 5,10-Methenyltetrahydrofolate (R02301, EC 6.3.3.2). Catalysed by 5-formyltetrahydrofolate cyclo-ligase: CO731_01408, CO731_05589.
  Tetrahydrofolate <=> 10-Formyltetrahydrofolate. L-Methionyl-tRNA + 10-Formyltetrahydrofolate <=> Tetrahydrofolate + N-Formylmethionyl-tRNA (R03940, EC 2.1.2.9). Catalysed by methionyl-tRNA formyltransferase: fmt_1 (CO731_01160), fmt_2 (CO731_05224).
  Tetrahydrofolate <=> 5,10-Methenyltetrahydrofolate. 5'-Phosphoribosylglycinamide + 5,10-Methenyltetrahydrofolate + H2O <=> 5'-Phosphoribosyl-N-formylglycinamide + Tetrahydrofolate (R04326, EC 2.1.2.2). Catalysed by phosphoribosylglycinamide formyltransferase 1: purN_2.
  Folate <=> Tetrahydrofolate. Tetrahydrofolate + 2 NADP+ <=> Folate + 2 NADPH + 2 H+ (R00940, EC 1.5.1.3). Catalysed by dihydrofolate reductase: dhfrIII.
  Dihydrofolate <=> Folate. Dihydrofolate + NADP+ <=> Folate + NADPH + H+ (R02236, EC 1.5.1.3). Catalysed by dihydrofolate reductase: dhfrIII.
  L-Methionine <=> Methanethiol. O-Acetyl-L-homoserine + Methanethiol <=> L-Methionine + Acetate (R00651, EC 2.5.1.49). Catalysed by O-acetylhomoserine (thiol)-lyase: mdeA_1 (CO731_03926).
  Thiosulfate <=> Sulfite. Thiosulfate + Cyanide ion <=> Sulfite + Thiocyanate (R01931, EC 2.8.1.1). Catalysed by thiosulfate/3-mercaptopyruvate sulfurtransferase: cysA1, sseA.
  AMP <=> Adenine. AMP + H2O <=> Adenine + D-Ribose 5-phosphate (R00182, EC 3.2.2.4). Catalysed by AMP nucleosidase: amn (CO731_04385).
  Adenosine <=> Adenine. Adenosine + Orthophosphate <=> Adenine + alpha-D-Ribose 1-phosphate (R01561, EC 2.4.2.1). Catalysed by purine-nucleoside phosphorylase: xapA; purine-nucleoside phosphorylase: deoD; purine-nucleoside/S-methyl-5'-thioadenosine phosphorylase / adenosine deaminase: yfiH.
  AMP <=> Adenine. AMP + Diphosphate <=> Adenine + 5-Phospho-alpha-D-ribose 1-diphosphate (R00190, EC 2.4.2.7). Catalysed by adenine phosphoribosyltransferase: apt (CO731_02409).
  ATP <=> AMP. ATP + H2O <=> AMP + Diphosphate (R00087, EC 3.6.1.9). Catalysed by nucleoside triphosphate diphosphatase: mazG.
  ATP <=> 3',5'-Cyclic AMP. ATP <=> 3',5'-Cyclic AMP + Diphosphate (R00089, EC 4.6.1.1). Catalysed by adenylate cyclase: hilA_1.
  dATP <=> dADP. dATP + Pyruvate <=> dADP + Phosphoenolpyruvate (R01138, EC 2.7.1.40). Catalysed by pyruvate kinase: ttuE.
  dADP <=> dAMP. ATP + dAMP <=> ADP + dADP (R01547, EC 2.7.4.3). Catalysed by adenylate kinase: adk.
  dAMP <=> Deoxyadenosine. dAMP + H2O <=> Deoxyadenosine + Orthophosphate (R02088, EC 3.1.3.5, 3.1.3.89). Catalysed by 5'/3'-nucleotidase: surE; 5'-nucleotidase: CO731_04257; 5'-nucleotidase / UDP-sugar diphosphatase: yfkN_1.
  Deoxyadenosine <=> Deoxyinosine. Deoxyadenosine + H2O <=> Deoxyinosine + Ammonia (R02556, EC 3.5.4.4). Catalysed by adenosine deaminase: CO731_00128.
  Deoxyadenosine <=> Adenine. Deoxyadenosine + Orthophosphate <=> Adenine + 2-Deoxy-D-ribose 1-phosphate (R02557, EC 2.4.2.1). Catalysed by purine-nucleoside phosphorylase: xapA; purine-nucleoside phosphorylase: deoD.
  Sulfite <=> Sulfate. Sulfite + Quinone + H2O <=> Sulfate + Hydroquinone (R11487, EC 1.8.5.6). Catalysed by sulfite dehydrogenase (quinone) subunit SoeA: ttrA (CO731_03034); sulfite dehydrogenase (quinone) subunit SoeB: ttrB (CO731_03035).
  Methanesulfonic acid <=> Sulfite. Methanesulfonic acid + Reduced FMN + Oxygen <=> FMN + Sulfite + H2O + Formaldehyde (R10206, EC 1.14.14.34, 1.14.14.5). Catalysed by FMN reductase: ssuE (CO731_05331); alkanesulfonate monooxygenase: ssuD (CO731_02886).
  L-Methionine <=> Methanethiol. L-Methionine + H2O <=> Methanethiol + Ammonia + 2-Oxobutanoate (R00654, EC 4.4.1.11). Catalysed by methionine-gamma-lyase: mdeA_2 (CO731_03996).
  Cob(II)yrinate a,c diamide <=> Cob(I)yrinate a,c diamide. 2 Cob(II)yrinate a,c diamide + Reduced FMN <=> 2 Cob(I)yrinate a,c diamide + FMN + 2 H+ (R05218, EC 1.16.8.-). Catalysed by cob(II)yrinic acid a,c-diamide reductase: rutF (CO731_03855).
  Cob(I)yrinate a,c diamide <=> Adenosyl cobyrinate a,c diamide. Cob(I)yrinate a,c diamide + ATP <=> Adenosyl cobyrinate a,c diamide + Triphosphate (R05220, EC 2.5.1.17). Catalysed by cob(I)alamin adenosyltransferase: CO731_01750; cob(I)alamin adenosyltransferase: cobO.
  1-(5'-Phosphoribosyl)-5-amino-4-imidazolecarboxamide <=> 5-Amino-4-imidazolecarboxyamide. 1-(5'-Phosphoribosyl)-5-amino-4-imidazolecarboxamide + Diphosphate <=> 5-Amino-4-imidazolecarboxyamide + 5-Phospho-alpha-D-ribose 1-diphosphate (R04378, EC 2.4.2.7). Catalysed by adenine phosphoribosyltransferase: apt.
  Hypoxanthine <=> Adenine. Adenine + H2O <=> Hypoxanthine + Ammonia (R01244, EC 3.5.4.2). Catalysed by adenine deaminase: adeC (CO731_03815).
  Hypoxanthine <=> Deoxyinosine. Deoxyinosine + Orthophosphate <=> Hypoxanthine + 2-Deoxy-D-ribose 1-phosphate (R02748, EC 2.4.2.1). Catalysed by purine-nucleoside phosphorylase: xapA; purine-nucleoside phosphorylase: deoD.
  IMP <=> Hypoxanthine. IMP + Diphosphate <=> Hypoxanthine + 5-Phospho-alpha-D-ribose 1-diphosphate (R01132, EC 2.4.2.8). Catalysed by hypoxanthine phosphoribosyltransferase: hpt.
  Dimethylallyl diphosphate <=> tRNA containing 6-isopentenyladenosine. Dimethylallyl diphosphate + tRNA adenine <=> Diphosphate + tRNA containing 6-isopentenyladenosine (R01122, EC 2.5.1.75). Catalysed by tRNA dimethylallyltransferase: miaA (CO731_02848).
  3-Methyl-2-oxobutanoic acid <=> L-Valine. L-Valine + H2O + NAD+ <=> 3-Methyl-2-oxobutanoic acid + Ammonia + NADH + H+ (R01434, EC 1.4.1.9). Catalysed by leucine dehydrogenase: ldh_2 (CO731_01113).
  3-Methyl-2-oxobutanoic acid <=> [Dihydrolipoyllysine-residue (2-methylpropanoyl)transferase] S-(2-methylpropanoyl)dihydrolipoyllysine. 3-Methyl-2-oxobutanoic acid + Enzyme N6-(lipoyl)lysine <=> [Dihydrolipoyllysine-residue (2-methylpropanoyl)transferase] S-(2-methylpropanoyl)dihydrolipoyllysine + CO2 (R01701, EC 1.2.4.4). Catalysed by 2-oxoisovalerate dehydrogenase E1 component subunit alpha: bkdA1; 2-oxoisovalerate dehydrogenase E1 component subunit beta: bkdA2.
  2-Oxobutanoate <=> 2-(alpha-Hydroxypropyl)thiamine diphosphate. 2-Oxobutanoate + Thiamin diphosphate <=> 2-(alpha-Hydroxypropyl)thiamine diphosphate + CO2 (R10996, EC 1.2.4.4). Catalysed by 2-oxoisovalerate dehydrogenase E1 component subunit alpha: bkdA1; 2-oxoisovalerate dehydrogenase E1 component subunit beta: bkdA2.
  2-(alpha-Hydroxypropyl)thiamine diphosphate <=> Enzyme N6-(S-propyldihydrolipoyl)lysine. 2-(alpha-Hydroxypropyl)thiamine diphosphate + Enzyme N6-(lipoyl)lysine <=> Enzyme N6-(S-propyldihydrolipoyl)lysine + Thiamin diphosphate (R10997, EC 1.2.4.4). Catalysed by 2-oxoisovalerate dehydrogenase E1 component subunit alpha: bkdA1; 2-oxoisovalerate dehydrogenase E1 component subunit beta: bkdA2.
  (S)-3-Methyl-2-oxopentanoic acid <=> L-Isoleucine. L-Isoleucine + NAD+ + H2O <=> (S)-3-Methyl-2-oxopentanoic acid + Ammonia + NADH + H+ (R02196, EC 1.4.1.9). Catalysed by leucine dehydrogenase: ldh_2.
  (S)-3-Methyl-2-oxopentanoic acid <=> [Dihydrolipoyllysine-residue (2-methylpropanoyl)transferase] S-(2-methylbutanoyl)dihydrolipoyllysine. (S)-3-Methyl-2-oxopentanoic acid + Enzyme N6-(lipoyl)lysine <=> [Dihydrolipoyllysine-residue (2-methylpropanoyl)transferase] S-(2-methylbutanoyl)dihydrolipoyllysine + CO2 (R04225, EC 1.2.4.4). Catalysed by 2-oxoisovalerate dehydrogenase E1 component subunit alpha: bkdA1; 2-oxoisovalerate dehydrogenase E1 component subunit beta: bkdA2.
  (S)-2-Methylbutanoyl-CoA <=> [Dihydrolipoyllysine-residue (2-methylpropanoyl)transferase] S-(2-methylbutanoyl)dihydrolipoyllysine. (S)-2-Methylbutanoyl-CoA + Enzyme N6-(dihydrolipoyl)lysine <=> CoA + [Dihydrolipoyllysine-residue (2-methylpropanoyl)transferase] S-(2-methylbutanoyl)dihydrolipoyllysine (R03174, EC 2.3.1.168). Catalysed by 2-oxoisovalerate dehydrogenase E2 component (dihydrolipoyl transacylase): bkdB.
  alpha-D-Glucose <=> D-Fructose (R00878, EC 5.3.1.5). Catalysed by xylose isomerase: xylA (CO731_02010).
  D-Fructose <=> D-Fructose 6-phosphate. ATP + D-Fructose <=> ADP + D-Fructose 6-phosphate (R00760, EC 2.7.1.4). Catalysed by fructokinase: kdgK_1 (CO731_04484).
  D-Fructose 1-phosphate <=> Glycerone phosphate. D-Fructose 1-phosphate <=> Glycerone phosphate + D-Glyceraldehyde (R02568, EC 4.1.2.13). Catalysed by fructose-bisphosphate aldolase, class I: CO731_01471.
  D-Mannose <=> D-Mannose 6-phosphate. Protein N(pi)-phospho-L-histidine + D-Mannose <=> Protein histidine + D-Mannose 6-phosphate (R02630, EC 2.7.1.191). Catalysed by mannose PTS system EIIA component: manX (CO731_00898).
  alpha-D-Glucose <=> beta-D-Glucose (R01602, EC 5.1.3.3). Catalysed by aldose 1-epimerase: mro, galM.
  beta-D-Glucose <=> beta-D-Glucose 6-phosphate. ATP + beta-D-Glucose <=> ADP + beta-D-Glucose 6-phosphate (R01600, EC 2.7.1.2). Catalysed by glucokinase: glk.
  CTP <=> CMP. CTP + H2O <=> CMP + Diphosphate (R00515, EC 3.6.1.9, 3.6.1.-). Catalysed by nucleoside triphosphate diphosphatase: mazG; nucleoside triphosphate pyrophosphatase: maf (CO731_00928), yhdE (CO731_04919).
  CMP <=> Cytidine. CMP + H2O <=> Cytidine + Orthophosphate (R00511, EC 3.1.3.5). Catalysed by 5'/3'-nucleotidase: surE; 5'-nucleotidase / UDP-sugar diphosphatase: yfkN_1.
  Cytidine <=> Uridine. Cytidine + H2O <=> Uridine + Ammonia (R01878, EC 3.5.4.5). Catalysed by cytidine deaminase: cdd (CO731_00135).
  Uracil <=> Cytosine. Cytosine + H2O <=> Uracil + Ammonia (R00974, EC 3.5.4.1). Catalysed by cytosine/creatinine deaminase: codA_1 (CO731_01967), codA_2 (CO731_05182), codA_3 (CO731_05409), codA_4 (CO731_05517).
  Uracil <=> Pseudouridine 5'-phosphate. Uracil + D-Ribose 5-phosphate <=> Pseudouridine 5'-phosphate + H2O (R01055, EC 4.2.1.70). Catalysed by pseudouridylate synthase: psuG (CO731_03873).
  CDP <=> CMP. ATP + CMP <=> ADP + CDP (R00512, EC 2.7.4.25). Catalysed by CMP/dCMP kinase: cmk (CO731_00771).
  dCTP <=> dUTP. dCTP + H2O <=> dUTP + Ammonia (R02325, EC 3.5.4.13). Catalysed by dCTP deaminase: CO731_05035.
  dUDP <=> dUMP. ATP + dUMP <=> ADP + dUDP (R02098, EC 2.7.4.9). Catalysed by dTMP kinase: tmk.
  D-Lysine <=> 6-Amino-2-oxohexanoate. D-Lysine + 2-Oxo acid <=> 6-Amino-2-oxohexanoate + D-Amino acid (R02851, EC 2.6.1.21). Catalysed by D-alanine transaminase: dat.
  D-Serine <=> Pyruvate. D-Serine <=> Pyruvate + Ammonia (R00221, EC 4.3.1.18). Catalysed by D-serine dehydratase: dsdA (CO731_01655).
  L-Serine <=> Dehydroalanine. L-Serine <=> Dehydroalanine + H2O (R00590, EC 4.3.1.17). Catalysed by L-serine dehydratase: sdaB.
  L-Serine <=> L-Cysteine. L-Serine + Hydrogen sulfide <=> L-Cysteine + H2O (R00891, EC 4.2.1.22). Catalysed by cystathionine beta-synthase: cysK_1.
  L-Serine <=> 5,10-Methylenetetrahydromethanopterin. L-Serine + 5,6,7,8-Tetrahydromethanopterin <=> 5,10-Methylenetetrahydromethanopterin + Glycine + H2O (R09099, EC 2.1.2.1). Catalysed by glycine hydroxymethyltransferase: glyA1_1, glyA1_2, glyA1_3.
  D-Glycerate <=> 2-Hydroxy-3-oxopropanoate. D-Glycerate + NAD+ <=> 2-Hydroxy-3-oxopropanoate + NADH + H+ (R01745, EC 1.1.1.60). Catalysed by 2-hydroxy-3-oxopropionate reductase: glxR (CO731_03601).
  D-Glycerate <=> 2-Hydroxy-3-oxopropanoate. D-Glycerate + NADP+ <=> 2-Hydroxy-3-oxopropanoate + NADPH + H+ (R01747, EC 1.1.1.60). Catalysed by 2-hydroxy-3-oxopropionate reductase: glxR.
  N-Acetyl-D-glucosamine <=> N-Acetyl-alpha-D-glucosamine 1-phosphate. N-Acetyl-D-glucosamine + ATP <=> N-Acetyl-alpha-D-glucosamine 1-phosphate + ADP (R08968, EC 2.7.1.162, 2.7.1.-). Catalysed by N-acetylmuramate 1-kinase: CO731_00894.
  Chitobiose <=> N-Acetyl-D-glucosamine. Chitobiose + H2O <=> 2 N-Acetyl-D-glucosamine (R00022, EC 3.2.1.52). Catalysed by beta-N-acetylhexosaminidase: nagZ (CO731_03755).
  Uroporphyrinogen I <=> Coproporphyrinogen I. Uroporphyrinogen I <=> Coproporphyrinogen I + 4 CO2 (R04972, EC 4.1.1.37). Catalysed by uroporphyrinogen decarboxylase: hemE.
  Heme <=> Heme O. Heme + H2O + trans,trans-Farnesyl diphosphate <=> Heme O + Diphosphate (R07411, EC 2.5.1.141). Catalysed by heme o synthase: ctaB (CO731_04559).
  Heme O <=> Heme A. Heme O + H2O + 2 Acceptor <=> Heme A + 2 Reduced acceptor (R07412, EC 1.17.99.9). Catalysed by heme a synthase: ctaA (CO731_03938).
  Hydroxyproline <=> L-1-Pyrroline-3-hydroxy-5-carboxylate. Hydroxyproline + NAD+ <=> L-1-Pyrroline-3-hydroxy-5-carboxylate + NADH + H+ (R03291, EC 1.5.1.2). Catalysed by pyrroline-5-carboxylate reductase: proC.
  Hydroxyproline <=> L-1-Pyrroline-3-hydroxy-5-carboxylate. Hydroxyproline + NADP+ <=> L-1-Pyrroline-3-hydroxy-5-carboxylate + NADPH + H+ (R03293, EC 1.5.1.2). Catalysed by pyrroline-5-carboxylate reductase: proC.
  L-Proline <=> D-Proline (R01255, EC 5.1.1.4). Catalysed by proline racemase: CO731_01052.
  alpha-D-Ribose 1-phosphate <=> D-Ribose 5-phosphate (R01057, EC 5.4.2.2, 5.4.2.7). Catalysed by phosphoglucomutase: pgm; phosphopentomutase: deoB (CO731_05270); phosphomannomutase / phosphoglucomutase: algC.
  UMP <=> UTP. UTP + H2O <=> UMP + Diphosphate (R00662, EC 3.6.1.9, 3.6.1.-). Catalysed by nucleoside triphosphate diphosphatase: mazG; nucleoside triphosphate pyrophosphatase: maf, yhdE.
  UMP <=> Uridine. UMP + H2O <=> Uridine + Orthophosphate (R00963, EC 3.1.3.5). Catalysed by 5'/3'-nucleotidase: surE; 5'-nucleotidase / UDP-sugar diphosphatase: yfkN_1.
  UMP <=> Uracil. UMP + Diphosphate <=> Uracil + 5-Phospho-alpha-D-ribose 1-diphosphate (R00966, EC 2.4.2.9). Catalysed by uracil phosphoribosyltransferase: upp (CO731_00129).
  Thiamin diphosphate <=> Thiamin triphosphate. Thiamin diphosphate + ADP <=> Thiamin triphosphate + AMP (R11319, EC 2.7.4.3). Catalysed by adenylate kinase: adk.
  Inositol 1-phosphate <=> myo-Inositol. Inositol 1-phosphate + H2O <=> myo-Inositol + Orthophosphate (R01185, EC 3.1.3.25). Catalysed by myo-inositol-1(or 4)-monophosphatase: suhB_1, suhB_2, suhB_3, hisN_2.
  myo-Inositol <=> 2,4,6/3,5-Pentahydroxycyclohexanone. myo-Inositol + NAD+ <=> 2,4,6/3,5-Pentahydroxycyclohexanone + NADH + H+ (R01183, EC 1.1.1.18). Catalysed by myo-inositol 2-dehydrogenase / D-chiro-inositol 1-dehydrogenase: idhA_2 (CO731_02252).
  2,4,6/3,5-Pentahydroxycyclohexanone <=> 3D-3,5/4-Trihydroxycyclohexane-1,2-dione. 2,4,6/3,5-Pentahydroxycyclohexanone <=> 3D-3,5/4-Trihydroxycyclohexane-1,2-dione + H2O (R02782, EC 4.2.1.44). Catalysed by inosose dehydratase: iolE (CO731_02255).
  3D-3,5/4-Trihydroxycyclohexane-1,2-dione <=> 5-Deoxy-D-glucuronate. 3D-3,5/4-Trihydroxycyclohexane-1,2-dione + H2O <=> 5-Deoxy-D-glucuronate (R08603, EC 3.7.1.22). Catalysed by 3D-(3,5/4)-trihydroxycyclohexane-1,2-dione acylhydrolase (decyclizing): iolD (CO731_02254).
  5-Deoxy-D-glucuronate <=> 2-Deoxy-5-keto-D-gluconic acid (R08503, EC 5.3.1.30). Catalysed by 5-deoxy-glucuronate isomerase: iolB (CO731_02257).
  Menaquinone <=> Menaquinol. Menaquinone + H+ + NADH <=> Menaquinol + NAD+ (R02964, EC 1.6.5.2). Catalysed by NAD(P)H dehydrogenase (quinone): wrbA (CO731_03827).
  4-Hydroxybenzoate <=> 4-Hydroxybenzaldehyde. 4-Hydroxybenzaldehyde + NAD+ + H2O <=> 4-Hydroxybenzoate + NADH + H+ (R01293, EC 1.2.1.28). Catalysed by benzaldehyde dehydrogenase (NAD): xylC.
  4-Hydroxybenzoate <=> 3,4-Dihydroxybenzoate. 4-Hydroxybenzoate + Oxygen + NADPH + H+ <=> 3,4-Dihydroxybenzoate + NADP+ + H2O (R01298, EC 1.14.13.2). Catalysed by p-hydroxybenzoate 3-monooxygenase: pobA (CO731_00566).
  2-Polyprenyl-6-methoxyphenol <=> 2-Polyprenyl-6-methoxy-1,4-benzoquinone. 2-Polyprenyl-6-methoxyphenol + Oxygen <=> 2-Polyprenyl-6-methoxy-1,4-benzoquinone + H2O (R08773, EC 1.14.13.-). Catalysed by 2-octaprenyl-6-methoxyphenol hydroxylase: ubiH, ubiF.
  2-Polyprenyl-6-methoxy-1,4-benzoquinone <=> 2-Polyprenyl-3-methyl-6-methoxy-1,4-benzoquinone. 2-Polyprenyl-6-methoxy-1,4-benzoquinone + S-Adenosyl-L-methionine <=> 2-Polyprenyl-3-methyl-6-methoxy-1,4-benzoquinone + S-Adenosyl-L-homocysteine (R08774). Catalysed by demethylmenaquinone methyltransferase / 2-methoxy-6-polyprenyl-1,4-benzoquinol methylase: ubiE_1.
  Links Ubiquinol and Ubiquinone. 2 Ubiquinol + Oxygen + 4 H+ <=> 2 Ubiquinone + 2 H2O + 4 H+ (R11325, EC 7.1.1.7). Catalysed by cytochrome bd ubiquinol oxidase subunit I: cydA (CO731_05536); cytochrome bd ubiquinol oxidase subunit II: cydB (CO731_05537).
  meso-2,6-Diaminoheptanedioate <=> UDP-N-acetylmuramoyl-L-alanyl-gamma-D-glutamyl-meso-2,6-diaminopimelate. ATP + UDP-N-acetylmuramoyl-L-alanyl-D-glutamate + meso-2,6-Diaminoheptanedioate <=> ADP + Orthophosphate + UDP-N-acetylmuramoyl-L-alanyl-gamma-D-glutamyl-meso-2,6-diaminopimelate (R02788, EC 6.3.2.13). Catalysed by UDP-N-acetylmuramoyl-L-alanyl-D-glutamate--2,6-diaminopimelate ligase: murE (CO731_02785).
  UDP-N-acetylmuramoyl-L-alanyl-gamma-D-glutamyl-meso-2,6-diaminopimelate <=> UDP-N-acetylmuramoyl-L-alanyl-D-glutamyl-6-carboxy-L-lysyl-D-alanyl-D-alanine. ATP + UDP-N-acetylmuramoyl-L-alanyl-gamma-D-glutamyl-meso-2,6-diaminopimelate + D-Alanyl-D-alanine <=> ADP + Orthophosphate + UDP-N-acetylmuramoyl-L-alanyl-D-glutamyl-6-carboxy-L-lysyl-D-alanyl-D-alanine (R04617, EC 6.3.2.10). Catalysed by UDP-N-acetylmuramoyl-tripeptide--D-alanyl-D-alanine ligase: murF (CO731_02786).
  UDP-N-acetylmuramoyl-L-alanyl-D-glutamyl-6-carboxy-L-lysyl-D-alanyl-D-alanine <=> Undecaprenyl-diphospho-N-acetylmuramoyl-L-alanyl-D-glutamyl-meso-2,6-diaminopimeloyl-D-alanyl-D-alanine. UDP-N-acetylmuramoyl-L-alanyl-D-glutamyl-6-carboxy-L-lysyl-D-alanyl-D-alanine + di-trans,poly-cis-Undecaprenyl phosphate <=> UMP + Undecaprenyl-diphospho-N-acetylmuramoyl-L-alanyl-D-glutamyl-meso-2,6-diaminopimeloyl-D-alanyl-D-alanine (R05630, EC 2.7.8.13). Catalysed by phospho-N-acetylmuramoyl-pentapeptide-transferase: mraY (CO731_02787).
  Undecaprenyl-diphospho-N-acetylmuramoyl-L-alanyl-D-glutamyl-meso-2,6-diaminopimeloyl-D-alanyl-D-alanine <=> Undecaprenyl-diphospho-N-acetylmuramoyl-(N-acetylglucosamine)-L-alanyl-D-glutamyl-meso-2,6-diaminopimeloyl-D-alanyl-D-alanine. Undecaprenyl-diphospho-N-acetylmuramoyl-L-alanyl-D-glutamyl-meso-2,6-diaminopimeloyl-D-alanyl-D-alanine + UDP-N-acetyl-alpha-D-glucosamine <=> Undecaprenyl-diphospho-N-acetylmuramoyl-(N-acetylglucosamine)-L-alanyl-D-glutamyl-meso-2,6-diaminopimeloyl-D-alanyl-D-alanine + UDP (R05032, EC 2.4.1.227). Catalysed by UDP-N-acetylglucosamine--N-acetylmuramyl-(pentapeptide) pyrophosphoryl-undecaprenol N-acetylglucosamine transferase: murG (CO731_02790).
  UDP-glucose <=> D-Glucose 1-phosphate. UDP-glucose + H2O <=> UMP + D-Glucose 1-phosphate (R00287, EC 3.6.1.9). Catalysed by nucleoside triphosphate diphosphatase: mazG.
  Sucrose <=> D-Glucose + D-Fructose. Sucrose + H2O <=> D-Fructose + D-Glucose (R00801, EC 3.2.1.20). Catalysed by alpha-glucosidase: malL_1 (CO731_00264), malL_2 (CO731_04472).
  UDP-glucose <=> alpha,alpha'-Trehalose 6-phosphate. UDP-glucose + alpha-D-Glucose 6-phosphate <=> UDP + alpha,alpha'-Trehalose 6-phosphate (R02737, EC 2.4.1.15). Catalysed by trehalose 6-phosphate synthase/phosphatase: otsA (CO731_04649).
